Phenylalanine metabolism in Granulicella tundricola MP5ACTX9
Subsystem of KBase model GCF_000178975.2, a genome-scale metabolic model of Granulicella tundricola MP5ACTX9. It holds 4 reactions and 6 genes.
The model file names no subsystems; reactions are grouped by the subsystem or pathway that their identifiers have in BiGG, VMH, KEGG or MetaCyc, so a group may be only a fragment of its pathway.

1. L-Phenylalanine,tetrahydrobiopterin:oxygen oxidoreductase (4-hydroxylating), EC 1.14.16.1
   O2 + L-Phenylalanine + Tetrahydrobiopterin -> H2O + L-Tyrosine + Dihydrobiopterin  (cytosol)
   Genes: ACIX9_RS10475

2. (S)-3-hydroxyacyl-CoA:NAD+ oxidoreductase, EC 1.1.1.157, 1.1.1.35
   NAD + 4 H+ + (3S)-3-Hydroxyadipyl-CoA <-> NADH + 3-Oxoadipyl-CoA  (cytosol)
   Genes: ACIX9_RS10905 and ACIX9_RS10695

3. 2-oxopent-4-enoate hydratase, EC 4.2.1.80
   H2O + Oxopent-4-enoate -> 4-Hydroxy-2-oxovalerate  (cytosol)
   Genes: ACIX9_RS10605

4. L-Phenylalanine:2-oxoglutarate aminotransferase, EC 2.6.1.1, 2.6.1.5, 2.6.1.57
   2-Oxoglutarate + L-Phenylalanine <-> L-Glutamate + Phenylpyruvate  (cytosol)
   Genes: ACIX9_RS15280 or ACIX9_RS14480